AGORA 1.03 Pediococcus acidilactici 7_4: Pentose phosphate pathway
Organism: Pediococcus acidilactici 7_4
24 reactions and 29 genes.

reaction | equation | compartment | EC | gene rule | PMID
DRBK: Deoxyribokinase | ATP + 2-deoxy-D-ribose => 2-deoxy-D-ribose 5-phosphate(2-) + ADP + H+ | cytosol | 2.7.1.15 | 563194.3.peg.1184 or 563194.3.peg.269 | -
DRPAr: 2-Deoxy-D-ribose-5-phosphate acetaldehyde-lyase | 2-deoxy-D-ribose 5-phosphate(2-) <=> acetaldehyde + Glyceraldehyde 3-phosphate | cytosol | - | 563194.3.peg.1798 | -
TALA: Transaldolase | Glyceraldehyde 3-phosphate + Sedoheptulose 7-phosphate <=> D-Erythrose 4-phosphate + D-Fructose 6-phosphate | cytosol | 2.2.1.2 | 563194.3.peg.1836 or 563194.3.peg.708 | -
FBA3: Sedoheptulose 1,7-bisphosphate D-glyceraldehyde-3-phosphate-lyase | Sedoheptulose 1,7-bisphosphate <=> Dihydroxyacetone phosphate + D-Erythrose 4-phosphate | cytosol | 4.1.2, 4.1.2.13 | 563194.3.peg.1298 or 563194.3.peg.1826 | -
TKT2: Transketolase | D-Erythrose 4-phosphate + D-xylulose 5-phosphate(2-) <=> D-Fructose 6-phosphate + Glyceraldehyde 3-phosphate | cytosol | 2.2.1.1 | 563194.3.peg.709 | -
TKT1: Transketolase | alpha-D-Ribose 5-phosphate + D-xylulose 5-phosphate(2-) <=> Glyceraldehyde 3-phosphate + Sedoheptulose 7-phosphate | cytosol | 2.2.1.1 | 563194.3.peg.709 | -
PFK_3: ATPSedoheptulose 7-phosphate 1-phosphotransferase | ATP + Sedoheptulose 7-phosphate => ADP + H+ + Sedoheptulose 1,7-bisphosphate | cytosol | 2.7.1, 2.7.1.11 | 563194.3.peg.1575 | -
r0570: 2-Deoxy-D-Ribose 1-Phosphate 1, 5-Phosphomutase Ec:5.4.2.7 | 2-Deoxy-D-ribose 1-phosphate <=> 2-deoxy-D-ribose 5-phosphate(2-) | cytosol | - | 563194.3.peg.1797 | -
G6PBDH: beta-D-Glucose-6-phosphateNADP+ 1-oxoreductase | beta-D-glucose 6-phosphate + NADP+ <=> 6-phospho-D-glucono-1,5-lactone + H+ + NADPH | cytosol | 1.1.1.363, 1.1.1.49 | 563194.3.peg.1214 | -
G6PDH2r: Glucose 6-Phosphate Dehydrogenase | D-Glucose 6-phosphate + NADP+ <=> 6-phospho-D-glucono-1,5-lactone + H+ + NADPH | cytosol | 1.1.1.363, 1.1.1.49 | 563194.3.peg.1214 | -
PGL: 6-Phosphogluconolactonase | 6-phospho-D-glucono-1,5-lactone + H2O => 6-Phospho-D-gluconate + H+ | cytosol | 3.1.1.31 | 563194.3.peg.1751 | -
GND: Phosphogluconate Dehydrogenase | 6-Phospho-D-gluconate + NADP+ => CO2 + NADPH + D-ribulose 5-phosphate(2-) | cytosol | 1.1.1.351, 1.1.1.44 | 563194.3.peg.1307 or 563194.3.peg.167 or 563194.3.peg.645 | -
RPE: Ribulose 5-Phosphate 3-Epimerase | D-ribulose 5-phosphate(2-) <=> D-xylulose 5-phosphate(2-) | cytosol | 5.1.3.1 | 563194.3.peg.585 | -
XU5PG3PL: D-Xylulose 5-phosphate D-glyceraldehyde-3-phosphate-lyase | phosphate + D-xylulose 5-phosphate(2-) => Acetyl phosphate + Glyceraldehyde 3-phosphate + H2O | cytosol | - | 563194.3.peg.1034 | -
RPI: Ribose-5-Phosphate Isomerase | alpha-D-Ribose 5-phosphate <=> D-ribulose 5-phosphate(2-) | cytosol | 5.3.1.6 | 563194.3.peg.1466 | -
GNK: gluconokinase | ATP + D-gluconate => 6-Phospho-D-gluconate + ADP + H+ | cytosol | 2.7.1.12 | 563194.3.peg.1306 or 563194.3.peg.154 | -
GNOX: beta-D-Glucose:NAD+ 1-oxoreductase | beta D-glucose + NAD+ <=> Gluconolactone + H+ + NADH | cytosol | - | 563194.3.peg.1499 or 563194.3.peg.1501 or 563194.3.peg.876 or 563194.3.peg.884 | -
GNOXy: beta-D-Glucose:NADP+ 1-oxoreductase | beta D-glucose + NADP+ <=> Gluconolactone + H+ + NADPH | cytosol | - | 563194.3.peg.1499 or 563194.3.peg.1501 or 563194.3.peg.876 or 563194.3.peg.884 | -
PPM: Phosphopentomutase | alpha-D-Ribose 1-phosphate <=> alpha-D-Ribose 5-phosphate | cytosol | 5.4.2, 5.4.2.2, 5.4.2.7 | 563194.3.peg.1797 | -
PRPPS: Phosphoribosylpyrophosphate Synthetase | ATP + alpha-D-Ribose 5-phosphate <=> AMP + H+ + 5-Phospho-alpha-D-ribose 1-diphosphate | cytosol | 2.7.6.1 | 563194.3.peg.1086 or 563194.3.peg.1720 | -
RBK: Ribokinase | ATP + D-ribose => ADP + H+ + alpha-D-Ribose 5-phosphate | cytosol | 2.7.1.15 | 563194.3.peg.1184 or 563194.3.peg.269 | -
RBK_D: D-Ribulokinase | ATP + D-ribulose => ADP + H+ + D-ribulose 5-phosphate(2-) | cytosol | - | 563194.3.peg.778 | -
RBK_L1: L-ribulokinase (L-ribulose) | ATP + L-Ribulose => ADP + H+ + L-Ribulose 5-phosphate | cytosol | 2.7.1.16 | 563194.3.peg.778 | -
XYLK: Xylulokinase | ATP + D-xylulose => ADP + H+ + D-xylulose 5-phosphate(2-) | cytosol | 2.7.1.17 | 563194.3.peg.1815 or 563194.3.peg.201 | -

Genes: 563194.3.peg.1184, 563194.3.peg.269, 563194.3.peg.1798, 563194.3.peg.1298, 563194.3.peg.1826, 563194.3.peg.1214, 563194.3.peg.1307, 563194.3.peg.167, 563194.3.peg.645, 563194.3.peg.1306, 563194.3.peg.154, 563194.3.peg.1499, 563194.3.peg.1501, 563194.3.peg.876, 563194.3.peg.884, 563194.3.peg.1575, 563194.3.peg.1751, 563194.3.peg.1797, 563194.3.peg.1086, 563194.3.peg.1720, 563194.3.peg.778, 563194.3.peg.585, 563194.3.peg.1466, 563194.3.peg.1836, 563194.3.peg.708, 563194.3.peg.709, 563194.3.peg.1034, 563194.3.peg.1815, 563194.3.peg.201